Arginine and proline metabolism in Lactobacillus rhamnosus LMS2 1
Subsystem of AGORA2 Lactobacillus rhamnosus LMS2 1, a genome-scale metabolic model of Lactobacillus rhamnosus LMS2 1, version 2.01. It holds 12 reactions and 17 genes.
Reactions are grouped by the subsystem they have in other AGORA2 strains.

reaction | equation | compartment | EC | gene rule | PMID
AMID: amidase | 4-Guanidinobutanamide + H2O => 4-Guanidinobutanoate + Ammonium | cytoplasm | 3.5.1.4 | 525361.3.peg.1682 | -
AMID2: amidase | H2O + 2-Phenylacetamide => Ammonium + phenylacetate | cytoplasm | 3.5.1.4 | 525361.3.peg.1682 | -
AMID4: amidase | Acetamide + H2O => Acetate + Ammonium | cytoplasm | 3.5.1.4 | 525361.3.peg.1682 | -
AMID5: amidase | Acrylamide + H2O => acrylate + Ammonium | cytoplasm | 3.5.1.4 | 525361.3.peg.1682 | -
EHGLAT: L-Erythro-4-Hydroxyglutamate:2-Oxoglutarate Aminotransferase | 2-Oxoglutarate + erythro-4-hydroxy-L-glutamate(1-) => 4-hydroxy-2-oxoglutarate(2-) + L-glutamate | cytoplasm | 2.6.1.1 | 525361.3.peg.1208 or 525361.3.peg.1795 or 525361.3.peg.440 | -
DDPGA: 2-dehydro-3-deoxy-phosphogluconate aldolase | 4-hydroxy-2-oxoglutarate(2-) <=> glyoxylate + Pyruvate | cytoplasm | 4.1.2.14 | 525361.3.peg.1142 or (525361.3.peg.1158 and 525361.3.peg.1159) or 525361.3.peg.1613 or 525361.3.peg.1621 or 525361.3.peg.1621 or 525361.3.peg.2019 or 525361.3.peg.2019 or 525361.3.peg.2859 or 525361.3.peg.2859 | -
GLU5K: glutamate 5-kinase | ATP + L-glutamate => ADP + L-Glutamate 5-phosphate | cytoplasm | 2.7.2.11 | 525361.3.2646.peg | -
G5SDr: Glutamate-5-semialdehyde dehydrogenase, reversible | L-Glutamate 5-phosphate + H+ + NADPH <=> L-Glutamate 5-semialdehyde + NADP+ + phosphate | cytoplasm | 1.2.1.41 | 525361.3.2647.peg | -
ORNTAC: ornithine transacetylase | N(2)-acetyl-L-ornithine + L-glutamate <=> N-acetyl-L-glutamate(2-) + Ornithine | cytoplasm | 2.3.1.35 | 525361.3.142_17.peg or 525361.3.785_17.peg | -
MTAN: methylthioadenosine nucleosidase | 5-Methylthioadenosine + H2O => 5-Methylthio-D-ribose + Adenine | cytoplasm | 3.2.2.16 | 525361.3.peg.244 | -
P5CRyr: L-ProlineNADP+ 5-oxidoreductase | NADP+ + L-proline <=> 1-Pyrroline-5-carboxylate + 2 H+ + NADPH | cytoplasm | 1.5.1.2 | 525361.3.peg.800 | -
PRO1x: L-ProlineNAD+ 5-Oxidoreductase | NAD+ + L-proline => 1-Pyrroline-5-carboxylate + 2 H+ + NADH | cytoplasm | 1.5.1.2, 1.5.99.8 | 525361.3.peg.800 | -

Genes: 525361.3.peg.1682, 525361.3.peg.1142, 525361.3.peg.1158, 525361.3.peg.1159, 525361.3.peg.1613, 525361.3.peg.1621, 525361.3.peg.2019, 525361.3.peg.2859, 525361.3.peg.1208, 525361.3.peg.1795, 525361.3.peg.440, 525361.3.2647.peg, 525361.3.2646.peg, 525361.3.peg.244, 525361.3.142_17.peg, 525361.3.785_17.peg, 525361.3.peg.800